Pathway: Atrazine degradation - Burkholderia sp. PAMC 28687
KEGG pathway bui00791
Organism: Burkholderia sp. PAMC 28687 (Prokaryotes > Bacteria > Betaproteobacteria > Burkholderia)
Projected from a reference pathway through KEGG orthologs, so not all of it need apply to this organism.
Class: Metabolism > Xenobiotics biodegradation and metabolism

Reactions
Urea => CO2. Urea + H2O <=> CO2 + 2 Ammonia (R00131, EC 3.5.1.5). Catalysed by urease subunit alpha: ureC (AX768_11500); urease subunit beta: ureB (AX768_11495); urease subunit gamma: ureA (AX768_11490).
Urea-1-carboxylate => CO2. Urea-1-carboxylate + H2O <=> 2 CO2 + 2 Ammonia (R00005, EC 3.5.1.54). Catalysed by allophanate hydrolase: AX768_24655.
Urea => HCO3-. Urea + 2 H2O <=> HCO3- + 2 Ammonia (R13420, EC 3.5.1.5). Catalysed by urease subunit alpha: ureC; urease subunit beta: ureB; urease subunit gamma: ureA.
Biuret => Urea-1-carboxylate. Biuret + H2O <=> Urea-1-carboxylate + Ammonia (R05563, EC 3.5.1.84). Catalysed by biuret amidohydrolase: AX768_24675.
